Organism: Saccharomyces cerevisiae S288C
Source: YMDB

## Proteins
Probable 1-acyl-sn-glycerol-3-phosphate acyltransferase (SLC1, YDL052C, P33333); Glycerol-3-phosphate O-acyltransferase 1 (GPT1, YBL011W, P32784); Glycerol-3-phosphate O-acyltransferase 2 (GPT2, YKR067W, P36148); Lysophospholipid acyltransferase (ALE1, YOR175C, Q08548); CDP-diacylglycerol--glycerol-3-phosphate 3-phosphatidyltransferase (PGS1, YCL004W, P25578); Phosphatidate cytidylyltransferase (CDS1, YBR029C, P38221); Cardiolipin synthase (CRD1, YDL142C, Q07560); Lipase 5 (TGL5, YOR081C, Q12043); Lipase 4 (TGL4, YKR089C, P36165); Phosphatidylglycerophosphatase GEP4, mitochondrial (GEP4, YHR100C, P38812); Taz1p (N1NWI7); Cld1p (N1P9W4); Mitochondrial distribution and morphology protein 35 (MDM35, YKL053C-A, O60200); Mitochondrial distribution and morphology protein 10 (MDM10, YAL010C, P18409); Maintenance of mitochondrial morphology protein 1 (MMM1, YLL006W, P41800); Mitochondrial distribution and morphology protein 34 (MDM34, YGL219C, P53083); Phosphatidate cytidylyltransferase, mitochondrial (TAM41, YGR046W, P53230); Protein UPS1, mitochondrial (UPS1, YLR193C, Q05776); Lysophosphatidic acid:oleoyl-CoA acyltransferase 1 (LOA1, YPR139C, Q06508); Mitochondrial distribution and morphology protein 12 (MDM12, YOL009C, Q92328)

## Metabolites
Coenzyme A; Glycerol 3-phosphate; Pyrophosphate; LPA(16:0/0:0); Cytidine triphosphate; Palmityl-CoA; Dihydroxyacetone phosphate; Cytidine monophosphate; NADPH; NADP; hexadec-2-enoyl-CoA; palmitoyl-CoA; hydron; water; phosphate; PA(16:0/16:1(9Z)); CL(15:1(11Z)/20:0/15:1(9Z)/20:0); 1-MLCL(0:0/16:0/16:0/16:0); 2-MLCL(16:0/16:0/16:0/0:0); CDP-DG(15:1(11Z)/20:0); CDP-DG(15:1(9Z)/20:0); PA(15:1(11Z)/20:0); PGP(15:1(11Z)/20:0); PG(15:1(11Z)/20:0); Glycerone phosphate

## Reactions of these enzymes among the pathway's metabolites
1. PA(15:1(11Z)/20:0) + Hydrogen Ion + Cytidine triphosphate => Pyrophosphate + CDP-DG(15:1(11Z)/20:0); enzyme: Phosphatidate cytidylyltransferase (CDS1), Phosphatidate cytidylyltransferase, mitochondrial (TAM41)
2. CDP-DG(15:1(11Z)/20:0) + Glycerol 3-phosphate => PGP(15:1(11Z)/20:0) + Hydrogen Ion + Cytidine monophosphate; enzyme: CDP-diacylglycerol--glycerol-3-phosphate 3-phosphatidyltransferase (PGS1)
3. PGP(15:1(11Z)/20:0) + Water => Phosphate + PG(15:1(11Z)/20:0); enzyme: Phosphatidylglycerophosphatase GEP4, mitochondrial (GEP4)
4. PG(15:1(11Z)/20:0) + CDP-DG(15:1(9Z)/20:0) => Cytidine monophosphate + Hydrogen Ion + CL(15:1(11Z)/20:0/15:1(9Z)/20:0); enzyme: Cardiolipin synthase (CRD1)
5. CL(15:1(11Z)/20:0/15:1(9Z)/20:0) => 1-MLCL(0:0/16:0/16:0/16:0); enzyme: Cld1p (N1P9W4)
6. 2-MLCL(16:0/16:0/16:0/0:0) => CL(15:1(11Z)/20:0/15:1(9Z)/20:0); enzyme: Taz1p (N1NWI7)

Pathway: Cardiolipin Biosynthesis CL(15:1(11Z)/20:0/15:1(9Z)/20:0) (PW012093)